One subsystem of Path2Models BMID000000142612, a genome-scale metabolic model of Neisseria meningitidis serogroup B (strain NZ-05/33): 1 reaction and 1 gene.
The model assigns no subsystems; reactions are grouped by the KEGG pathway of their KEGG reaction, so a group may be only a fragment of its pathway. Arrows are two-way because the pipeline did not curate directions.

- H(+) + beta-D-glucose 6-phosphate(2-) + ADP ⇌ ATP + D-glucopyranose in the intracellular. ATP:D-glucose 6-phosphotransferase (EC 2.7.1.1, 2.7.1.2), encoded by NMBNZ0533_1377. KEGG R00299.

Subsystem: Butirosin and neomycin biosynthesis